One subsystem of 380_genome (pavan-kumar-s/community_modelling), a genome-scale metabolic model of an organism or community that the file does not name: 3 reactions and 1 gene.

reaction | equation | compartment | EC | gene rule | PMID
S-Adenosyl-L-methionine:ethanolamine-phosphate N-methyltransferase | S-Adenosyl-L-methionine + Phosphoethanolamine <-> H+ + S-Adenosyl-homocysteine + N-Methylethanolamine phosphate | cytosol | 2.1.1.103 | NODE_1_603240_602521 | -
S-Adenosyl-L-methionine:phosphodimethylethanolamine N-methyltransferase | H+ + S-Adenosyl-homocysteine + Phosphocholine -> S-Adenosyl-L-methionine + Phosphodimethylethanolamine | cytosol | 2.1.1.103 | NODE_1_603240_602521 | -
S-Adenosyl-L-methionine:methylethanolamine phosphate N-methyltransferase | S-Adenosyl-L-methionine + N-Methylethanolamine phosphate -> H+ + S-Adenosyl-homocysteine + Phosphodimethylethanolamine | cytosol | 2.1.1.103 | NODE_1_603240_602521 | -

Subsystem: phosphatidylcholine biosynthesis III